Cysteine Metabolism in an organism or community that the file does not name
Subsystem of 709 (emmaatlls/git_repository_emma), a genome-scale metabolic model of an organism or community that the file does not name. It holds 12 reactions and 22 genes.
The model file names no subsystems; reactions are grouped by the subsystem or pathway that their identifiers have in BiGG, VMH, KEGG or MetaCyc, so a group may be only a fragment of its pathway.

1. Adenylyl-sulfate kinase, EC 2.7.1.25
   Adenosine 5'-phosphosulfate + ATP → ADP + H+ + 3'-Phosphoadenylyl sulfate  (cytosol)
   Genes: BFONLB_04442
   Rhea 24152, 24153; KEGG R00509; MetaNetX MNXR95159

2. Phosphoadenylyl-sulfate reductase (thioredoxin), EC 1.8.4.8
   3'-Phosphoadenylyl sulfate + Reduced thioredoxin → 2 H+ + Adenosine 3',5'-bisphosphate + Sulfite + Oxidized thioredoxin  (cytosol)
   Genes: BFONLB_02174 or BFONLB_03642 or BFONLB_04444 or BFONLB_06431 or BFONLB_06750
   KEGG R02021; MetaNetX MNXR102376

3. Alanyl aminopeptidase (cys-gly), EC 3.4.11.1, 3.4.11.2, 3.4.11.23, 3.4.13.-, 3.4.13.18
   Cys Gly + H2O → L-Cysteine + Glycine  (cytosol)
   Genes: BFONLB_01509 or BFONLB_01578 or BFONLB_03501 or BFONLB_06502 or BFONLB_07005 or (BFONLB_05763 and BFONLB_06081)
   Rhea 28783, 28784; KEGG R00899; MetaNetX MNXR95828

4. Cysteine Desulfhydrase, EC 4.4.1.1, 4.4.1.28, 4.4.1.8
   L-Cysteine + H2O → Hydrogen sulfide + Ammonium + Pyruvate  (cytosol)
   Genes: BFONLB_00834 or BFONLB_02692 or BFONLB_06788
   Rhea 24931, 24932; KEGG R00782; MetaNetX MNXR96994

5. Cysteine synthase, EC 2.5.1.47, 2.5.1.65
   O-Acetyl-L-serine + Hydrogen sulfide → Acetate + L-Cysteine + H+  (cytosol)
   Genes: BFONLB_02972 or BFONLB_04091
   Rhea 14829, 14830; KEGG R00897; MetaNetX MNXR97007

6. Cysteine desulfurase
   L-Cysteine ⇌ L-Alanine + Sulfur  (cytosol)
   Genes: BFONLB_07005
   MetaNetX MNXR138195

7. Cysteine synthase, EC 2.5.1.47, 2.5.1.65
   O-Acetyl-L-serine + Hydrogen sulfide → Acetate + L-Cysteine + H+  (cytosol)
   Genes: BFONLB_05841
   Rhea 14829, 14830; KEGG R00897; MetaNetX MNXR97007

8. D-cysteine desulfhydrase, EC 4.4.1.15
   D-Cysteine + H2O → Hydrogen sulfide + Ammonium + Pyruvate  (cytosol)
   Genes: BFONLB_02692
   Rhea 11268, 11269; KEGG R01874; MetaNetX MNXR96992

9. Serine O-acetyltransferase, EC 2.3.1.30
   Acetyl-CoA + L-Serine ⇌ O-Acetyl-L-serine + CoA  (cytosol)
   Genes: BFONLB_02282 or BFONLB_05806
   Rhea 24560, 24561; KEGG R00586; MetaNetX MNXR104275

10. Cysteine synthase  Thiosulfate, EC 2.5.1.47, 2.5.1.49, 4.2.99.8
   O-Acetyl-L-serine + Reduced thioredoxin + Thiosulfate → Acetate + L-Cysteine + H+ + Sulfite + Oxidized thioredoxin  (cytosol)
   Genes: BFONLB_05841
   KEGG R04859; MetaNetX MNXR95636

11. O-acetyl-L-serine sulfhydrylase, EC 2.5.1.47
   O-Acetyl-L-serine + Thiosulfate → Acetate + S-Sulfo-L-cysteine  (cytosol)
   Genes: BFONLB_01455 or BFONLB_05841
   Rhea 30891, 30892; KEGG R03132; MetaNetX MNXR95415

12. S-sulfo-L-cysteine sulfite lyase
   2 Reduced glutathione + S-Sulfo-L-cysteine → L-Cysteine + Oxidized glutathione + H+ + Sulfite  (cytosol)
   MetaNetX MNXR104299